One subsystem of KEGG-2 (Salb-GEM), a genome-scale metabolic model of Streptomyces albus J1074: 39 reactions and 33 genes.

1. ATP:L-methionine S-adenosyltransferase, EC 2.5.1.6
   Orthophosphate + Diphosphate + S-Adenosyl-L-methionine <-> H2O + ATP + L-Methionine  (system)
   Genes: WP_010636544.1
   Note: Included by getKEGGModelFromOrganism (using HMMs)

2. S-Adenosyl-L-methionine:L-homocysteine S-methyltransferase, EC 2.1.1.10
   S-Adenosyl-L-methionine + L-Homocysteine <-> S-Adenosyl-L-homocysteine + L-Methionine  (system)
   Genes: WP_015506881.1
   Note: Included by getKEGGModelFromOrganism (using HMMs)

3. S-Adenosyl-L-homocysteine hydrolase, EC 3.3.1.1
   H2O + S-Adenosyl-L-homocysteine <-> L-Homocysteine + Adenosine  (system)
   Genes: WP_003950444.1
   Note: Included by getKEGGModelFromOrganism (using HMMs)

4. 5-Methyltetrahydrofolate:L-homocysteine S-methyltransferase, EC 2.1.1.13
   L-Homocysteine + 5-Methyltetrahydrofolate <-> L-Methionine + Tetrahydrofolate  (system)
   Genes: WP_003947215.1
   Note: Included by getKEGGModelFromOrganism (using HMMs)

5. L-methionine methanethiol-lyase (deaminating;2-oxobutanoate-forming), EC 4.4.1.11
   H2O + L-Methionine -> Ammonia + 2-Oxobutanoate + Methanethiol  (system)
   Genes: WP_003948335.1 or WP_015507527.1 or WP_015508225.1
   Note: Included by getKEGGModelFromOrganism (using HMMs)

6. O-Succinyl-L-homoserine succinate-lyase (deaminating; 2-oxobutanoate-forming), EC 2.5.1.48
   H2O + O-Succinyl-L-homoserine <-> Ammonia + Succinate + 2-Oxobutanoate  (system)
   Genes: WP_003948335.1 or WP_015507527.1
   Note: Included by getKEGGModelFromOrganism (using HMMs)

7. O4-succinyl-L-homoserine:hydrogen sulfide S-(3-amino-3-carboxypropyl)transferase;, EC 2.5.1.48, 2.5.1.-
   Hydrogen sulfide + O-Succinyl-L-homoserine <-> Succinate + L-Homocysteine  (system)
   Genes: WP_003948335.1 or WP_015507527.1
   Note: Included by getKEGGModelFromOrganism (using HMMs)

8. O-Succinyl-L-homoserine succinate-lyase (adding cysteine), EC 2.5.1.48
   L-Cysteine + O-Succinyl-L-homoserine <-> Succinate + L-Cystathionine  (system)
   Genes: WP_003948335.1 or WP_015507527.1
   Note: Included by getKEGGModelFromOrganism (using HMMs)

9. L-cystathionine cysteine-lyase (deaminating; 2-oxobutanoate-forming), EC 4.4.1.1
   H2O + L-Cystathionine <-> Ammonia + L-Cysteine + 2-Oxobutanoate  (system)
   Genes: WP_003948335.1 or WP_015507527.1
   Note: Included by getKEGGModelFromOrganism (using HMMs)

10. L-cysteine hydrogen-sulfide-lyase (deaminating; pyruvate-forming), EC 4.4.1.1, 4.4.1.8, 4.4.1.28
   H2O + L-Cysteine <-> Ammonia + Pyruvate + Hydrogen sulfide  (system)
   Genes: WP_003948335.1 or WP_015507527.1 or WP_003949176.1
   Note: Included by getKEGGModelFromOrganism (using HMMs)

11. L-cystathionine L-homocysteine-lyase (deaminating; pyruvate-forming), EC 4.4.1.8
   H2O + L-Cystathionine <-> Ammonia + Pyruvate + L-Homocysteine  (system)
   Genes: WP_003948335.1 or WP_015507527.1 or WP_003949176.1
   Note: Included by getKEGGModelFromOrganism (using HMMs)

12. 3-mercaptopyruvate:sulfide sulfurtransferase, EC 2.8.1.2
   Thioredoxin + Mercaptopyruvate <-> Pyruvate + Hydrogen sulfide + Thioredoxin disulfide  (system)
   Genes: WP_008406655.1 or WP_003949044.1
   Note: Included by getKEGGModelFromOrganism (using HMMs)

13. O3-acetyl-L-serine:hydrogen-sulfide 2-amino-2-carboxyethyltransferase;, EC 2.5.1.47, 2.5.1.65
   Hydrogen sulfide + O-Acetyl-L-serine <-> Acetate + L-Cysteine  (system)
   Genes: WP_003952280.1
   Note: Included by getKEGGModelFromOrganism (using HMMs)

14. O-acetyl-L-homoserine:hydrogen sulfide S-(3-amino-3-carboxypropyl)transferase;, EC 2.5.1.49
   Hydrogen sulfide + O-Acetyl-L-homoserine <-> Acetate + L-Homocysteine  (system)
   Genes: WP_003951480.1
   Note: Included by getKEGGModelFromOrganism (using HMMs)

15. O-Acetyl-L-homoserine succinate-lyase (adding cysteine), EC 2.5.1.48
   L-Cysteine + O-Acetyl-L-homoserine <-> Acetate + L-Cystathionine  (system)
   Genes: WP_003948335.1 or WP_015507527.1
   Note: Included by getKEGGModelFromOrganism (using HMMs)

16. L-serine hydro-lyase (adding homocysteine; L-cystathionine-forming), EC 4.2.1.22
   L-Serine + L-Homocysteine <-> H2O + L-Cystathionine  (system)
   Genes: WP_003950369.1
   Note: Included by getKEGGModelFromOrganism (using HMMs)

17. 5-Methyltetrahydropteroyltri-L-glutamate:L-homocysteine S-methyltransferase, EC 2.1.1.14
   L-Homocysteine + 5-Methyltetrahydropteroyltri-L-glutamate <-> L-Methionine + Tetrahydropteroyltri-L-glutamate  (system)
   Genes: WP_015506935.1
   Note: Included by getKEGGModelFromOrganism (using HMMs)

18. L-cysteine:2-oxoglutarate aminotransferase, EC 2.6.1.1
   2-Oxoglutarate + L-Cysteine <-> Glutamate + Mercaptopyruvate  (system)
   Genes: WP_003948665.1
   Note: Included by getKEGGModelFromOrganism (using HMMs)

19. 2-aminobutanoate:2-oxoglutarate aminotransferase, EC 2.6.1.42
   2-Oxoglutarate + (S)-2-Aminobutanoate <-> L-Glutamate + 2-Oxobutanoate  (system)
   Genes: WP_003951042.1
   Note: Included by getKEGGModelFromOrganism (using HMMs)

20. L-cysteate:2-oxoglutarate aminotransferase, EC 2.6.1.1
   2-Oxoglutarate + L-Cysteate <-> L-Glutamate + 3-Sulfopyruvate  (system)
   Genes: WP_003948665.1
   Note: Included by getKEGGModelFromOrganism (using HMMs)

21. 3-sulfino-L-alanine:2-oxoglutarate aminotransferase, EC 2.6.1.1
   2-Oxoglutarate + 3-Sulfino-L-alanine <-> L-Glutamate + 3-Sulfinylpyruvate  (system)
   Genes: WP_003948665.1
   Note: Included by getKEGGModelFromOrganism (using HMMs)

22. L-glutamate:2-aminobutanoate gamma-ligase (ADP-forming), EC 6.3.2.2
   ATP + L-Glutamate + (S)-2-Aminobutanoate <-> ADP + Orthophosphate + gamma-L-Glutamyl-L-2-aminobutyrate  (system)
   Genes: WP_015508268.1
   Note: Included by getKEGGModelFromOrganism (using HMMs)

23. (R)-2-hydroxyacid:NAD+ oxidoreductase, EC 1.1.1.310
   NAD+ + (S)-3-Sulfolactate <-> NADH + H+ + 3-Sulfopyruvate  (system)
   Genes: WP_015507442.1
   Note: Included by getKEGGModelFromOrganism (using HMMs)

24. (2R)-3-sulfolactate:NAD+ oxidoreductase, EC 1.1.1.37, 1.1.1.337
   NAD+ + (2R)-3-Sulfolactate <-> NADH + H+ + 3-Sulfopyruvate  (system)
   Genes: WP_003948493.1
   Note: Included by getKEGGModelFromOrganism (using HMMs)

25. S-adenosyl-L-methionine:DNA (cytosine-5-)-methyltransferase, EC 2.1.1.37
   S-Adenosyl-L-methionine + DNA cytosine <-> S-Adenosyl-L-homocysteine + DNA 5-methylcytosine  (system)
   Genes: WP_003950592.1
   Note: Included by getKEGGModelFromOrganism (using HMMs)

26. ATP:L-aspartate 4-phosphotransferase, EC 2.7.2.4
   ATP + L-Aspartate <-> ADP + 4-Phospho-L-aspartate  (system)
   Genes: WP_008413895.1
   Note: Included by getKEGGModelFromOrganism (using HMMs)

27. L-Aspartate-4-semialdehyde:NADP+ oxidoreductase (phosphorylating), EC 1.2.1.11
   NADP+ + Orthophosphate + L-Aspartate 4-semialdehyde <-> NADPH + H+ + 4-Phospho-L-aspartate  (system)
   Genes: WP_003949609.1 or WP_003948068.1
   Note: Included by getKEGGModelFromOrganism (using HMMs)

28. 3-Sulfino-L-alanine 4-carboxy-lyase, EC 4.1.1.12
   3-Sulfino-L-alanine -> L-Alanine + Sulfur dioxide  (system)
   Genes: WP_003948208.1
   Note: Included by getKEGGModelFromOrganism (using HMMs)

29. 1-aminocyclopropane-1-carboxylate aminohydrolase (isomerizing);, EC 3.5.99.7
   H2O + 1-Aminocyclopropane-1-carboxylate -> Ammonia + 2-Oxobutanoate  (system)
   Genes: WP_015507116.1 or WP_003947981.1
   Note: Included by getKEGGModelFromOrganism (using HMMs)

30. S-methyl-5'-thioadenosine:phosphate S-methyl-5-thio-alpha-D-ribosyl-transferase, EC 2.4.2.28
   Orthophosphate + 5'-Methylthioadenosine <-> Adenine + S-Methyl-5-thio-D-ribose 1-phosphate  (system)
   Genes: WP_015507292.1
   Note: Included by getKEGGModelFromOrganism (using HMMs)

31. 5-Methylthio-5-deoxy-D-ribose-1-phosphate ketol-isomerase, EC 5.3.1.23
   S-Methyl-5-thio-D-ribose 1-phosphate <-> S-Methyl-5-thio-D-ribulose 1-phosphate  (system)
   Genes: WP_041826594.1
   Note: Included by getKEGGModelFromOrganism (using HMMs)

32. L-Homoserine:NAD+ oxidoreductase, EC 1.1.1.3
   NAD+ + L-Homoserine <-> NADH + H+ + L-Aspartate 4-semialdehyde  (system)
   Genes: WP_078485248.1
   Note: Included by getKEGGModelFromOrganism (using HMMs)

33. L-homoserine:NADP+ oxidoreductase, EC 1.1.1.3
   NADP+ + L-Homoserine <-> NADPH + H+ + L-Aspartate 4-semialdehyde  (system)
   Genes: WP_078485248.1
   Note: Included by getKEGGModelFromOrganism (using HMMs)

34. Acetyl-CoA:L-homoserine O-acetyltransferase, EC 2.3.1.31
   Acetyl-CoA + L-Homoserine <-> CoA + O-Acetyl-L-homoserine  (system)
   Genes: WP_003951481.1
   Note: Included by getKEGGModelFromOrganism (using HMMs)

35. Succinyl-CoA:L-homoserine O-succinyltransferase, EC 2.3.1.46
   Succinyl-CoA + L-Homoserine <-> CoA + O-Succinyl-L-homoserine  (system)
   Genes: WP_003951481.1
   Note: Included by getKEGGModelFromOrganism (using HMMs)

36. L-cystine thiocysteine-lyase (deaminating; pyruvate-forming), EC 4.4.1.1, 4.4.1.8, 4.4.1.35
   H2O + L-Cystine -> Ammonia + Pyruvate + Thiocysteine  (system)
   Genes: WP_003948335.1 or WP_015507527.1 or WP_003949176.1
   Note: Included by getKEGGModelFromOrganism (using HMMs)

37. L-cysteate bisulfite-lyase (deaminating), EC 4.4.1.25
   H2O + L-Cysteate -> Ammonia + Pyruvate + HSO3-  (system)
   Genes: WP_003947981.1
   Note: Included by getKEGGModelFromOrganism (using HMMs)

38. S-methyl-5'-thioadenosine amidohydrolase, EC 3.5.4.31
   H2O + 5'-Methylthioadenosine <-> Ammonia + 5'-S-Methyl-5'-thioinosine  (system)
   Genes: WP_003951714.1 or WP_003951383.1
   Note: Included by getKEGGModelFromOrganism (using HMMs)

39. L-serine hydro-lyase, EC 4.3.1.17
   L-Serine -> H2O + Dehydroalanine  (system)
   Genes: WP_003950985.1
   Note: Included by getKEGGModelFromOrganism (using HMMs). Incomplete reaction

Genes: WP_010636544.1, WP_003950444.1, WP_008413895.1, WP_015506881.1, WP_003948335.1, WP_015507527.1, WP_015508225.1, WP_003949176.1, WP_003948208.1, WP_003948665.1, WP_003952280.1, WP_003947215.1, WP_015507116.1, WP_003947981.1, WP_003951480.1, WP_003950369.1, WP_015507292.1, WP_078485248.1, WP_003951481.1, WP_003949609.1, WP_003948068.1, WP_008406655.1, WP_003949044.1, WP_015506935.1, WP_041826594.1, WP_003950592.1, WP_015507442.1, WP_003948493.1, WP_003951714.1, WP_003951383.1, WP_003951042.1, WP_015508268.1, WP_003950985.1

Subsystem: Cysteine and methionine metabolism